Vitamin B6 metabolism in Streptococcus parauberis KRS 02083
Subsystem of AGORA2 Streptococcus parauberis KRS 02083, a genome-scale metabolic model of Streptococcus parauberis KRS 02083, version 2.01. It holds 8 reactions and 8 genes.

1. Erythrose 4-phosphate dehydrogenase (E4PD), EC 1.2.1.72
   D-Erythrose 4-phosphate + H2O + NAD+ <-> 4-Phospho-D-erythronate + 2 H+ + NADH  (cytosol)
   Genes: 1207545.3.1518.peg

2. Erythronate 4-phosphate (4per) dehydrogenase (PERD), EC 1.1.1.290
   4-Phospho-D-erythronate + NAD+ <-> H+ + NADH + 2-Oxo-3-hydroxy-4-phosphobutanoate  (cytosol)
   Genes: 1207545.3.460_4.peg

3. O-Phospho-4-hydroxy-L-threonine:2-oxoglutarate aminotransferase (OHPBAT), EC 2.6.1.52
   L-glutamate + 2-Oxo-3-hydroxy-4-phosphobutanoate <-> 2-Oxoglutarate + O-Phospho-4-hydroxy-L-threonine  (cytosol)
   Genes: 1207545.3.462.peg

4. 4-Hydroxy-L-threonine synthase (4HTHRS), EC 4.2.3.1
   H2O + O-Phospho-4-hydroxy-L-threonine -> 4-Hydroxy-L-threonine + phosphate  (cytosol)
   Genes: WP_003108968.1 or SPJ1_RS10575

5. Pyridoxine biosynthesis glutamine amidotransferase (PLPS), EC 2.4.2.-
   Glyceraldehyde 3-phosphate + L-glutamine + D-ribulose 5-phosphate(2-) -> L-glutamate + 3 H2O + H+ + phosphate + Pyridoxal 5-phosphate  (cytosol)

6. Pyridoxamine Kinase (PYDAMK), EC 2.7.1.35
   ATP + Pyridoxamine -> ADP + H+ + Pyridoxamine 5-phosphate  (cytosol)
   Genes: SPJ1_RS03310 or WP_003104292.1

7. Pyridoxal Kinase (PYDXK), EC 2.7.1.35
   ATP + Pyridoxal -> ADP + H+ + Pyridoxal 5-phosphate  (cytosol)
   Genes: 1207545.3.1857_12.peg

8. Pyridoxine Kinase (PYDXNK), EC 2.7.1.35
   ATP + Pyridoxine -> ADP + H+ + Pyridoxine 5-phosphate  (cytosol)
   Genes: WP_003104292.1 or SPJ1_RS03310